Arginine and proline metabolism in Rhodococcus equi NBRC 101255
Subsystem of AGORA2 Rhodococcus equi NBRC 101255, a genome-scale metabolic model of Rhodococcus equi NBRC 101255, version 2.01. It holds 27 reactions and 28 genes.

reaction | equation | compartment | EC | gene rule | PMID
1-Pyrroline-4-hydroxy-2-carboxylate aminohydrolase (decyclizing) | 1-Pyrroline-4-hydroxy-2-carboxylate + H2O + H+ <=> 2,5-Dioxopentanoate + Ammonium | cytosol | 3.5.4.22 | g.208134.CDS.2263 | -
N-acetylornithine carbamoyltransferase | N(2)-acetyl-L-ornithine + Carbamoyl phosphate => N-Acetyl-L-citrulline + phosphate | cytosol | 2.1.3.9 | g.208134.CDS.2026 | -
acetylornithine transaminase | N(2)-acetyl-L-ornithine + 2-Oxoglutarate <=> 2-acetamido-5-oxopentanoate + L-glutamate | cytosol | 2.6.1.11 | g.208134.CDS.2596 | -
glutamate 5-kinase | ATP + L-glutamate => ADP + L-Glutamate 5-phosphate | cytosol | 2.7.2.11 | g.208134.CDS.3970 | -
Glutamate-5-semialdehyde dehydrogenase, reversible | L-Glutamate 5-phosphate + H+ + NADPH <=> L-Glutamate 5-semialdehyde + NADP+ + phosphate | cytosol | 1.2.1.41 | g.208134.CDS.3226 | -
ornithine transacetylase | N(2)-acetyl-L-ornithine + L-glutamate <=> N-acetyl-L-glutamate(2-) + Ornithine | cytosol | 2.3.1.35 | g.208134.CDS.2805 | -
acetylglutamate kinase | N-acetyl-L-glutamate(2-) + ATP => N-acetyl-L-gamma-glutamyl phosphate(3-) + ADP | cytosol | 2.7.2.8 | g.208134.CDS.2374 or g.208134.CDS.2374 | -
putative succinylornthine synthesis (hypothetical reaction) | Ornithine + Succinate => H2O + N2-Succinyl-L-ornithine | cytosol | - | - | -
ornithine transaminase | 2-Oxoglutarate + Ornithine => L-Glutamate 5-semialdehyde + L-glutamate | cytosol | 2.6.1.13 | g.208134.CDS.3973 | -
allophanate hydrolase | Allophanate + H2O + 3 H+ => 2 CO2 + 2 Ammonium | cytosol | 3.5.1.54 | g.208134.CDS.1387 or (g.208134.CDS.66 and g.208134.CDS.428) | -
amidase | 4-Guanidinobutanamide + H2O => 4-Guanidinobutanoate + Ammonium | cytosol | 3.5.1.4 | g.208134.CDS.4110 or g.208134.CDS.2382 | -
amidase | H2O + 2-Phenylacetamide => Ammonium + phenylacetate | cytosol | 3.5.1.4 | g.208134.CDS.2382 or g.208134.CDS.4110 | -
amidase | Acetamide + H2O => Acetate + Ammonium | cytosol | 3.5.1.4 | g.208134.CDS.4110 or g.208134.CDS.2382 | -
amidase | Acrylamide + H2O => acrylate + Ammonium | cytosol | 3.5.1.4 | g.208134.CDS.4110 or g.208134.CDS.2382 | -
Arginine deiminase | L-arginine + H2O => L-citrulline + Ammonium | cytosol | 3.5.3.6 | g.208134.CDS.1569 or g.208134.CDS.1569 | -
arginine decarboxylase | L-arginine + H+ => agmatinium(2+) + CO2 | cytosol | 4.1.1.19 | g.208134.CDS.2363 | -
L-Erythro-4-Hydroxyglutamate:2-Oxoglutarate Aminotransferase | 2-Oxoglutarate + erythro-4-hydroxy-L-glutamate(1-) => 4-hydroxy-2-oxoglutarate(2-) + L-glutamate | cytosol | 2.6.1.1 | g.208134.CDS.3725 or g.208134.CDS.4098 or g.208134.CDS.4780 or g.208134.CDS.4663 | -
gamma-glutamyl-gamma aminobutyric acid dehydrogenase | gamma-glutamyl-gamma-butyraldehyde + H2O + NADP+ <=> gamma-glutamyl-gamma aminobutyric acid + 2 H+ + NADPH | cytosol | 1.2.1.- | g.208134.CDS.514 | -
Gamma-glutamyl-gamma aminobutyric acid dehydrogenase, NAD | gamma-glutamyl-gamma-butyraldehyde + H2O + NAD+ <=> gamma-glutamyl-gamma aminobutyric acid + 2 H+ + NADH | cytosol | 1.2.1.- | g.208134.CDS.514 | -
methylthioadenosine nucleosidase | 5-Methylthioadenosine + H2O => 5-Methylthio-D-ribose + Adenine | cytosol | 3.2.2.16 | g.208134.CDS.3158 and g.208134.CDS.3158 | -
L-ProlineNADP+ 5-oxidoreductase | NADP+ + L-proline <=> 1-Pyrroline-5-carboxylate + 2 H+ + NADPH | cytosol | 1.5.1.2 | g.208134.CDS.3643 | -
L-ProlineNAD+ 5-Oxidoreductase | NAD+ + L-proline => 1-Pyrroline-5-carboxylate + 2 H+ + NADH | cytosol | 1.5.1.2, 1.5.99.8 | g.208134.CDS.3643 | -
Proline Dehydrogenase | FAD + L-proline => 1-Pyrroline-5-carboxylate + FADH2 + H+ | cytosol | 1.5.-.-, 1.5.99.8 | g.208134.CDS.1481 | -
Proline dehydrogenase (trans-4-Hydroxy-L-proline) | trans-4-hydroxy-L-proline + FAD <=> L-1-Pyrroline-3-hydroxy-5-carboxylate + FADH2 + H+ | cytosol | 1.5.99.8 | g.208134.CDS.1481 | -
Succinylarginine dihydrolase | 2 H2O + 2 H+ + N2-Succinyl-L-arginine => CO2 + 2 Ammonium + N2-Succinyl-L-ornithine | cytosol | 2.6.1.69 | g.208134.CDS.1569 | -
N-succinyl-L-citrulline desuccinylase (spontaneous) | H2O + N-succinyl-L-citrulline => L-citrulline + H+ + Succinate | cytosol | - | - | -
urease | H2O + 2 H+ + Urea => CO2 + 2 Ammonium | cytosol | 3.5.1.5 | (g.208134.CDS.4437 and g.208134.CDS.4365 and unknown genes and g.208134.CDS.4317 and g.208134.CDS.4027 and g.208134.CDS.4395) | -